Murein Biosynthesis in an organism or community that the file does not name
Subsystem of SRR9275233.asm1 (Gibbons-Lab/2021_microbiome_course_data), a genome-scale metabolic model of an organism or community that the file does not name. It holds 16 reactions and 10 genes.
The model file names no subsystems; reactions are grouped by the subsystem or pathway that their identifiers have in BiGG, VMH, KEGG or MetaCyc, so a group may be only a fragment of its pathway.

1. N-Acetylneuraminate pyruvate-lyase, EC 2.5.1.56
   N-Acetyl-D-mannosamine + H2O + Phosphoenolpyruvate <=> N-Acetylneuraminate + Phosphate  (cytosol)
   Genes: k141_93_33
   Rhea 19273, 19274; KEGG R01804; MetaNetX MNXR95297

2. Murein polymerizing transglycosylase
   2 Undecaprenyl-diphospho-N-acetylmuramoyl-(N-acetylglucosamine)-L-ala-D-glu-meso-2,6-diaminopimeloyl-D-ala-D-ala [cytosol] => 2 H+ [cytosol] + Two linked disacharide pentapeptide murein units (uncrosslinked, middle of chain) [periplasm] + 2 Undecaprenyl diphosphate [cytosol]
   Genes: k141_176_5 or k141_183_144 or k141_29_16 or k141_80_17 or (k141_176_5 and k141_29_16) or (k141_183_144 and k141_29_16) or (k141_29_16 and k141_80_17)
   MetaNetX MNXR143249

3. Murein crosslinking transpeptidase 1A:(A2pm->D-ala) (periplasm)
   Two linked disacharide pentapeptide murein units (uncrosslinked, middle of chain) => D-Alanine + Two disacharide linked murein units, pentapeptide crosslinked tetrapeptide (A2pm->D-ala) (middle of chain)  (periplasm)
   Genes: k141_176_5 or k141_183_144 or k141_22_34 or k141_29_20
   MetaNetX MNXR101426

4. Murein D,D-carboxypeptidase (murein5px4p) (periplasm), EC 3.4.16.4
   H2O + Two disacharide linked murein units, pentapeptide crosslinked tetrapeptide (A2pm->D-ala) (middle of chain) => D-Alanine + Two disacharide linked murein units, tetrapeptide corsslinked tetrapeptide (A2pm->D-ala) (middle of chain)  (periplasm)
   Genes: k141_235_16
   MetaNetX MNXR143206

5. Murein L,D-carboxypeptidase (murein5px4p) (periplasm), EC 3.4.17.13
   H2O + Two disacharide linked murein units, pentapeptide crosslinked tetrapeptide (A2pm->D-ala) (middle of chain) => D-Alanyl-D-alanine + Two disacharide linked murein units, tripeptide crosslinked tetrapeptide (A2pm->D-ala) (middle of chain)  (periplasm)
   Genes: k141_56_4
   MetaNetX MNXR143237

6. Murein crosslinking transpeptidase 1B:(A2pm->A2pm) (periplasm)
   Two linked disacharide pentapeptide murein units (uncrosslinked, middle of chain) => D-Alanyl-D-alanine + Two disacharide linked murein units, pentapeptide corsslinked tripeptide (A2pm->A2pm) (middle of chain)  (periplasm)
   Genes: k141_176_5 or k141_183_144 or k141_22_34 or k141_56_4
   MetaNetX MNXR143204

7. Murein L,D-carboxypeptidase (murein5px3p) (periplasm), EC 3.4.17.13
   H2O + Two disacharide linked murein units, pentapeptide corsslinked tripeptide (A2pm->A2pm) (middle of chain) => D-Alanyl-D-alanine + Two disacharide linked murein units, tripeptide crosslinked tripeptide (A2pm->A2pm) (middle of chain)  (periplasm)
   Genes: k141_56_4
   MetaNetX MNXR143241

8. Murein D,D-carboxypeptidase (murein5p5p) (periplasm), EC 3.4.16.4
   H2O + Two linked disacharide pentapeptide murein units (uncrosslinked, middle of chain) => D-Alanine + Two linked disacharide pentapeptide and tetrapeptide murein units (uncrosslinked, middle of chain)  (periplasm)
   Genes: k141_235_16
   MetaNetX MNXR101431

9. Murein D,D-carboxypeptidase (murein5p4p) (periplasm), EC 3.4.16.4
   H2O + Two linked disacharide pentapeptide and tetrapeptide murein units (uncrosslinked, middle of chain) => D-Alanine + Two linked disacharide tetrapeptide murein units (uncrosslinked, middle of chain)  (periplasm)
   Genes: k141_235_16
   MetaNetX MNXR143208

10. Murein L,D-carboxypeptidase (murein4p4p) (periplasm), EC 3.4.17.13
   H2O + Two linked disacharide tetrapeptide murein units (uncrosslinked, middle of chain) => D-Alanine + Two linked disacharide tetrapeptide and tripeptide murein units (uncrosslinked, middle of chain)  (periplasm)
   Genes: k141_56_4
   MetaNetX MNXR143238

11. Murein L,D-carboxypeptidase (murein4p3p) (periplasm), EC 3.4.17.13
   H2O + Two linked disacharide tetrapeptide and tripeptide murein units (uncrosslinked, middle of chain) => D-Alanine + Two linked disacharide tripeptide murein units (uncrosslinked, middle of chain)  (periplasm)
   Genes: k141_56_4
   MetaNetX MNXR143240

12. Murein L,D-carboxypeptidase (murein5p5p) (periplasm), EC 3.4.17.13
   H2O + Two linked disacharide pentapeptide murein units (uncrosslinked, middle of chain) => D-Alanyl-D-alanine + Two linked disacharide pentapeptide and tripeptide murein units (uncrosslinked, middle of chain)  (periplasm)
   Genes: k141_56_4
   MetaNetX MNXR143239

13. Murein D,D-carboxypeptidase (murein5p3p) (periplasm), EC 3.4.16.4
   H2O + Two linked disacharide pentapeptide and tripeptide murein units (uncrosslinked, middle of chain) => D-Alanine + Two linked disacharide tetrapeptide and tripeptide murein units (uncrosslinked, middle of chain)  (periplasm)
   Genes: k141_235_16
   MetaNetX MNXR143209

14. Murein polymerizing transglycosylase 2 (three linked units)
   Two linked disacharide pentapeptide murein units (uncrosslinked, middle of chain) [periplasm] + Undecaprenyl-diphospho-N-acetylmuramoyl-(N-acetylglucosamine)-L-ala-D-glu-meso-2,6-diaminopimeloyl-D-ala-D-ala [cytosol] => H+ [cytosol] + Three linked disacharide pentapeptide murein units (uncrosslinked, middle of chain) [periplasm] + Undecaprenyl diphosphate [cytosol]
   Genes: k141_176_5 or k141_183_144 or k141_232_10 or k141_29_16 or k141_80_17 or (k141_176_5 and k141_29_16) or (k141_183_144 and k141_29_16) or (k141_29_16 and k141_80_17)
   MetaNetX MNXR143250

15. Murein crosslinking transpeptidase 1A:(A2pm->D-ala) (periplasm)
   Three linked disacharide pentapeptide murein units (uncrosslinked, middle of chain) => 2 D-Alanine + Three disacharide linked murein units (pentapeptide crosslinked tetrapeptide (A2pm->D-ala) tetrapeptide corsslinked tetrapeptide (A2pm->D-ala)) (middle of chain)  (periplasm)
   Genes: k141_176_5 or k141_183_144 or k141_22_34 or k141_29_20
   MetaNetX MNXR143205

16. Murein D,D-carboxypeptidase (murein5px4px4p) (periplasm), EC 3.4.16.4
   H2O + Three disacharide linked murein units (pentapeptide crosslinked tetrapeptide (A2pm->D-ala) tetrapeptide corsslinked tetrapeptide (A2pm->D-ala)) (middle of chain) => D-Alanine + Three disacharide linked murein units (tetrapeptide crosslinked tetrapeptide (A2pm->D-ala) & tetrapeptide corsslinked tetrapeptide (A2pm->D-ala)) (middle of chain)  (periplasm)
   Genes: k141_235_16
   MetaNetX MNXR143207

Genes: k141_93_33, k141_176_5, k141_183_144, k141_22_34, k141_29_20, k141_56_4, k141_235_16, k141_29_16, k141_80_17, k141_232_10